(S)-lactate fermentation to propanoate, acetate and hydrogen in an organism or community that the file does not name
Subsystem of filtered-Reactions.tbl (DriesClose/Validation-PaRMMoSaHN), a genome-scale metabolic model of an organism or community that the file does not name. It holds 7 reactions and 9 genes.

- ATP + Acetate ⇌ ADP + Acetylphosphate in the cytosol. ATP:acetate phosphotransferase (EC 2.7.2.1), encoded by EABAIN_11190 or EABAIN_11195.
- Phosphate + Acetyl-CoA ⇌ CoA + Acetylphosphate in the cytosol. acetyl-CoA:phosphate acetyltransferase (EC 2.3.1.8), encoded by EABAIN_08950.
- NAD + L-Lactate ⇌ H+ + Pyruvate + NADH in the cytosol. (S)-Lactate:NAD+ oxidoreductase (EC 1.1.1.27), encoded by EABAIN_02085 or EABAIN_02425 or EABAIN_06020 or EABAIN_07165.
- Pyruvate + CoA → Acetyl-CoA + Formate in the cytosol. Acetyl-CoA:formate C-acetyltransferase (EC 2.3.1.54), encoded by EABAIN_03315.
- Pyruvate + ATP + H2CO3 → Phosphate + H+ + ADP + Oxaloacetate in the cytosol. Pyruvate:carbon-dioxide ligase (ADP-forming) (EC 6.4.1.1), encoded by EABAIN_03340.
- NAD + 3-Mercaptolactate ⇌ H+ + NADH + Mercaptopyruvate in the cytosol. 3-Mercaptolactate:NAD+ oxidoreductase (EC 1.1.1.27), encoded by EABAIN_02085 or EABAIN_02425 or EABAIN_06020 or EABAIN_07165.
- CoA + 2-Oxobutyrate → Formate + Propionyl-CoA in the cytosol. propanoyl-CoA:formate C-propanoyltransferase (EC 2.3.1.54), encoded by EABAIN_03315.